De Novo Triacylglycerol Biosynthesis TG(8:0/8:0/a-15:0) (SMP0106491, PW107532)

Organism: Rattus norvegicus
Category: Metabolite Pathway / Metabolic

Summary
A triglyceride (TG, triacylglycerol, TAG, or triacylglyceride) is an ester derived from glycerol and three fatty acids. Triglycerides are the main constituents of body fat in humans and other animals, as well as vegetable fat. They are also present in the blood to enable the bidirectional transference of adipose fat and blood glucose from the liver, and are a major component of human skin oils (Wikipedia). De novo biosynthesis of triglycerides is also known as the phosphatidic acid pathway, and it is mainly associated with the liver and adipose tissue. All membrane-localized enzymes are coloured dark green in the image. First, dihydroxyacetone phosphate (or glycerone phosphate) from glycolysis is used by the cytosolic enzyme glycerol-3-phosphate dehydrogenase [NAD(+)] to synthesize sn-glycerol 3-phosphate. Second, the mitochondrial outer membrane enzyme glycerol-3-phosphate acyltransferase esterifies an acyl-group to the sn-1 position of sn-glycerol 3-phosphate to form 1-acyl-sn-glycerol 3-phosphate (lysophosphatidic acid or LPA). The next three steps are localized to the endoplasmic reticulum membrane. The enzyme 1-acyl-sn-glycerol-3-phosphate acyltransferase converts LPA into phosphatidic acid (1,2-diacyl-sn-glycerol 3-phosphate) by esterifying an acyl-group to the sn-2 position of the glycerol backbone. Next, magnesium-dependent phosphatidate phosphatase catalyzes the conversion of phosphatidic acid into diacylglycerol. Last, the enzyme diacylglycerol O-acyltransferase synthesizes triacylglycerol from diacylglycerol and a fatty acyl-CoA.

Reactions
1. NADH + Dihydroxyacetone phosphate + Hydrogen Ion => NAD + Glycerol 3-phosphate; catalysed by Glycerol-3-phosphate dehydrogenase [NAD(+)], cytoplasmic (Gpd1l)
2. Octanoyl-CoA + Glycerol 3-phosphate => Coenzyme A + LPA(8:0/0:0); catalysed by Glycerol-3-phosphate acyltransferase 2, mitochondrial (Gpat2)
3. Transport: LPA(8:0/0:0) [Mitochondrial Outer Membrane] => LPA(8:0/0:0) [Endoplasmic Reticulum Membrane]
4. LPA(8:0/0:0) + Octanoyl-CoA => Coenzyme A + PA(8:0/8:0); catalysed by 1-acylglycerol-3-phosphate O-acyltransferase 1
5. PA(8:0/8:0) + Water => DG(8:0/8:0/0:0) + Phosphate; catalysed by Lipin 2
6. Anteisopentadecanoyl-CoA + DG(8:0/8:0/0:0) => Coenzyme A + TG(8:0/8:0/a-15:0); catalysed by Diacylglycerol O-acyltransferase (Dgat1)

Linked pathways
Glycolysis via Dihydroxyacetone phosphate

Proteins
Glycerol-3-phosphate dehydrogenase [NAD(+)] (Gpd1l, D3ZAP9); Glycerol-3-phosphate acyltransferase 2, mitochondrial (Gpat2, D3ZI76); 1-acylglycerol-3-phosphate O-acyltransferase 1; Lipin 2; Diacylglycerol O-acyltransferase 1 (Dgat1, Q9ERM3)

Metabolites
Anteisopentadecanoyl-CoA; Coenzyme A; DG(8:0/8:0/0:0); Dihydroxyacetone phosphate; Glycerol 3-phosphate; Hydrogen Ion; LPA(8:0/0:0); NAD; NADH; Octanoyl-CoA; PA(8:0/8:0); Phosphate; TG(8:0/8:0/a-15:0); Water

References
PMID 15057822, PMID 22673903